Pathway: Citrate cycle (TCA cycle) - Escherichia coli O127:H6 E2348/69 (EPEC)
KEGG pathway ecg00020
Organism: Escherichia coli O127:H6 E2348/69 (EPEC) (Prokaryotes > Bacteria > Enterobacteria > Escherichia)
Genes are placed on KEGG's reference pathway by orthology. The organism may not use every step.
Class: Metabolism > Carbohydrate metabolism

The citrate cycle (TCA cycle, Krebs cycle) is an important aerobic pathway for the final steps of the oxidation of carbohydrates and fatty acids. The cycle starts with acetyl-CoA, the activated form of acetate, derived from glycolysis and pyruvate oxidation for carbohydrates and from beta oxidation of fatty acids. The two-carbon acetyl group in acetyl-CoA is transferred to the four-carbon compound of oxaloacetate to form the six-carbon compound of citrate. In a series of reactions two carbons in citrate are oxidized to CO2 and the reaction pathway supplies NADH for use in the oxidative phosphorylation and other metabolic processes. The pathway also supplies important precursor metabolites including 2-oxoglutarate. At the end of the cycle the remaining four-carbon part is transformed back to oxaloacetate. According to the genome sequence data, many organisms seem to lack genes for the full cycle, but contain genes for specific segments.

[Citrate cycle (TCA cycle, Krebs cycle) (module M00009, complete in this genome)]
1) Acetyl-CoA + Oxaloacetate <=> Citrate. Citrate + CoA <=> Acetyl-CoA + H2O + Oxaloacetate (R00351, EC 2.3.3.1, 2.3.3.5). Catalysed by citrate synthase: gltA (E2348C_0600); 2-methylcitrate synthase: prpC (E2348C_0292).
2) Citrate <=> Isocitrate. Citrate <=> cis-Aconitate + H2O (R01325, EC 4.2.1.3). Catalysed by aconitate hydratase: acnA (E2348C_1468); aconitate hydratase 2 / 2-methylisocitrate dehydratase: acnB (E2348C_0121). Then: Isocitrate <=> cis-Aconitate + H2O (R01900, EC 4.2.1.3). Catalysed by aconitate hydratase: acnA; aconitate hydratase 2 / 2-methylisocitrate dehydratase: acnB. Alternatively: Citrate <=> Isocitrate (R01324, EC 4.2.1.3). Catalysed by aconitate hydratase: acnA; aconitate hydratase 2 / 2-methylisocitrate dehydratase: acnB.
3) Isocitrate => 2-Oxoglutarate. Isocitrate + NADP+ <=> Oxalosuccinate + NADPH + H+ (R01899, EC 1.1.1.42). Catalysed by isocitrate dehydrogenase: icd (E2348C_1277). Then: Oxalosuccinate <=> 2-Oxoglutarate + CO2 (R00268, EC 1.1.1.42). Catalysed by isocitrate dehydrogenase: icd. Alternatively: Isocitrate + NADP+ <=> 2-Oxoglutarate + CO2 + NADPH + H+ (R00267, EC 1.1.1.42). Catalysed by isocitrate dehydrogenase: icd.
4) 2-Oxoglutarate + Enzyme N6-(lipoyl)lysine => [Dihydrolipoyllysine-residue succinyltransferase] S-succinyldihydrolipoyllysine. 2-Oxoglutarate + Thiamin diphosphate <=> 3-Carboxy-1-hydroxypropyl-ThPP + CO2 (R00621, EC 1.2.4.2). Catalysed by 2-oxoglutarate dehydrogenase E1 component: E2348C_4370, sucA (E2348C_0605). Then: 3-Carboxy-1-hydroxypropyl-ThPP + Enzyme N6-(lipoyl)lysine <=> [Dihydrolipoyllysine-residue succinyltransferase] S-succinyldihydrolipoyllysine + Thiamin diphosphate (R03316, EC 1.2.4.2). Catalysed by 2-oxoglutarate dehydrogenase E1 component: E2348C_4370, sucA. Alternatively: 2-Oxoglutarate + Enzyme N6-(lipoyl)lysine <=> [Dihydrolipoyllysine-residue succinyltransferase] S-succinyldihydrolipoyllysine + CO2 (R01700, EC 1.2.4.2). Catalysed by 2-oxoglutarate dehydrogenase E1 component: E2348C_4370, sucA.
5) [Dihydrolipoyllysine-residue succinyltransferase] S-succinyldihydrolipoyllysine <=> Succinyl-CoA + Enzyme N6-(dihydrolipoyl)lysine. Succinyl-CoA + Enzyme N6-(dihydrolipoyl)lysine <=> CoA + [Dihydrolipoyllysine-residue succinyltransferase] S-succinyldihydrolipoyllysine (R02570, EC 2.3.1.61). Catalysed by 2-oxoglutarate dehydrogenase E2 component (dihydrolipoamide succinyltransferase): E2348C_4371, sucB (E2348C_0606).
6) Enzyme N6-(dihydrolipoyl)lysine <=> Enzyme N6-(lipoyl)lysine. Enzyme N6-(dihydrolipoyl)lysine + NAD+ <=> Enzyme N6-(lipoyl)lysine + NADH + H+ (R07618, EC 1.8.1.4). Catalysed by dihydrolipoyl dehydrogenase: E2348C_4372, lpd (E2348C_0119).
7) Succinyl-CoA <=> Succinate. ATP + Succinate + CoA <=> ADP + Orthophosphate + Succinyl-CoA (R00405, EC 6.2.1.5). Catalysed by succinyl-CoA synthetase alpha subunit: E2348C_4374, sucD (E2348C_0608); succinyl-CoA synthetase beta subunit: E2348C_4373, sucC (E2348C_0607).
8) Succinate <=> Fumarate. Quinone + Succinate <=> Hydroquinone + Fumarate (R02164, EC 1.3.5.1). Catalysed by succinate dehydrogenase flavoprotein subunit: sdhA (E2348C_0603); succinate dehydrogenase iron-sulfur subunit: sdhB (E2348C_0604); succinate dehydrogenase cytochrome b subunit: sdhC (E2348C_0601); succinate dehydrogenase membrane anchor subunit: sdhD (E2348C_0602); succinate dehydrogenase flavoprotein subunit: frdA (E2348C_4482); succinate dehydrogenase iron-sulfur subunit: frdB (E2348C_4481); succinate dehydrogenase subunit C: frdC (E2348C_4480); succinate dehydrogenase subunit D: frdD (E2348C_4479).
9) Fumarate <=> (S)-Malate. (S)-Malate <=> Fumarate + H2O (R01082, EC 4.2.1.2). Catalysed by fumarate hydratase D: ydhZ (E2348C_1760); fumarate hydratase, class I: fumB (E2348C_4449), fumA (E2348C_1697); fumarate hydratase, class II: fumC (E2348C_1696); fumarate hydratase E: yggD (E2348C_3181).
10) (S)-Malate => Oxaloacetate. (S)-Malate + NAD+ <=> Oxaloacetate + NADH + H+ (R00342, EC 1.1.1.37). Catalysed by malate dehydrogenase: mdh (E2348C_3507). Alternatively: (S)-Malate + Quinone <=> Oxaloacetate + Hydroquinone (R00361, EC 1.1.5.4). Catalysed by malate dehydrogenase (quinone): mqo (E2348C_2355).

[Pyruvate oxidation, pyruvate => acetyl-CoA (module M00307, complete in this genome)]
1) Pyruvate + Thiamin diphosphate => 2-(alpha-Hydroxyethyl)thiamine diphosphate. Pyruvate + Thiamin diphosphate <=> 2-(alpha-Hydroxyethyl)thiamine diphosphate + CO2 (R00014, EC 1.2.4.1). Catalysed by pyruvate dehydrogenase E1 component: aceE (E2348C_0117).
2) 2-(alpha-Hydroxyethyl)thiamine diphosphate + Enzyme N6-(lipoyl)lysine <=> [Dihydrolipoyllysine-residue acetyltransferase] S-acetyldihydrolipoyllysine + Thiamin diphosphate (R03270, EC 1.2.4.1). Catalysed by pyruvate dehydrogenase E1 component: aceE.
3) [Dihydrolipoyllysine-residue acetyltransferase] S-acetyldihydrolipoyllysine <=> Acetyl-CoA + Enzyme N6-(dihydrolipoyl)lysine. Acetyl-CoA + Enzyme N6-(dihydrolipoyl)lysine <=> CoA + [Dihydrolipoyllysine-residue acetyltransferase] S-acetyldihydrolipoyllysine (R02569, EC 2.3.1.12). Catalysed by pyruvate dehydrogenase E2 component (dihydrolipoyllysine-residue acetyltransferase): aceF (E2348C_0118).
  Alternative to steps 1-3: Pyruvate => Acetyl-CoA. Pyruvate + CoA + NAD+ <=> Acetyl-CoA + CO2 + NADH + H+ (R00209, EC 1.2.1.104). Catalysed by pyruvate dehydrogenase E1 component: aceE; dihydrolipoyl dehydrogenase: E2348C_4372, lpd; pyruvate dehydrogenase E2 component (dihydrolipoyllysine-residue acetyltransferase): aceF. Alternatively: 2 Reduced ferredoxin + Acetyl-CoA + CO2 + 2 H+ <=> 2 Oxidized ferredoxin + Pyruvate + CoA (R01196, EC 1.2.7.1). Catalysed by pyruvate-ferredoxin/flavodoxin oxidoreductase: ydbK (E2348C_1539). Alternatively: Pyruvate + CoA + Oxidized flavodoxin <=> Acetyl-CoA + CO2 + Reduced flavodoxin (R10866, EC 1.2.8.1). Catalysed by pyruvate-ferredoxin/flavodoxin oxidoreductase: ydbK.
4) Enzyme N6-(dihydrolipoyl)lysine <=> Enzyme N6-(lipoyl)lysine. Reaction R07618 (E2348C_4372, lpd), as in step 6 of module M00009.

[Further reactions]
  Oxaloacetate => Phosphoenolpyruvate. ATP + Oxaloacetate <=> ADP + Phosphoenolpyruvate + CO2 (R00341, EC 4.1.1.49). Catalysed by phosphoenolpyruvate carboxykinase (ATP): pck (E2348C_3647).

[Compounds on the reference map, across all species]
Pyruvate; Acetyl-CoA; 2-Oxoglutarate; Oxaloacetate; Succinate; Thiamin diphosphate; Phosphoenolpyruvate; Succinyl-CoA; Fumarate; (S)-Malate; Citrate; Isocitrate; cis-Aconitate; 2-(alpha-Hydroxyethyl)thiamine diphosphate; Oxalosuccinate; 3-Carboxy-1-hydroxypropyl-ThPP; Enzyme N6-(lipoyl)lysine; Enzyme N6-(dihydrolipoyl)lysine; [Dihydrolipoyllysine-residue succinyltransferase] S-succinyldihydrolipoyllysine; [Dihydrolipoyllysine-residue acetyltransferase] S-acetyldihydrolipoyllysine

[Modules complete in this genome]
  Citrate cycle, first carbon oxidation, oxaloacetate => 2-oxoglutarate (M00010)
  Citrate cycle, second carbon oxidation, 2-oxoglutarate => oxaloacetate (M00011)
  Gluconeogenesis, oxaloacetate => fructose-6P (M00003)
  Citrate cycle (TCA cycle, Krebs cycle) (M00009)
  Pyruvate oxidation, pyruvate => acetyl-CoA (M00307)
  Methylcitrate cycle (M00982)

[Related pathways]
  Glycolysis / Gluconeogenesis; Ascorbate and aldarate metabolism; Fatty acid biosynthesis; Fatty acid degradation; Oxidative phosphorylation; Arginine biosynthesis; Alanine, aspartate and glutamate metabolism; Valine, leucine and isoleucine degradation; Tyrosine metabolism; D-Amino acid metabolism; Glyoxylate and dicarboxylate metabolism
